Ether lipid metabolism - Sphingopyxis sp. FD7
KEGG pathway spfd00565
Organism: Sphingopyxis sp. FD7 (Prokaryotes > Bacteria > Alphaproteobacteria > Sphingopyxis)
The steps and any description are KEGG's general ones. This genome's genes are matched to them by orthology.
Only part of this genome's gene assignments is listed here.
Class: Metabolism > Lipid metabolism

[Reactions]
  O-1-Alk-1-enyl-2-acyl-sn-glycero-3-phosphoethanolamine => 1-(1-Alkenyl)-sn-glycero-3-phosphoethanolamine. O-1-Alk-1-enyl-2-acyl-sn-glycero-3-phosphoethanolamine + H2O <=> 1-(1-Alkenyl)-sn-glycero-3-phosphoethanolamine + Carboxylate (R07379, EC 3.1.1.4). Catalysed by TAG lipase / steryl ester hydrolase / phospholipase A2 / LPA acyltransferase: SPYCA_2278.
  1-Radyl-2-acyl-sn-glycero-3-phosphocholine => 1-Organyl-2-lyso-sn-glycero-3-phosphocholine. 1-Radyl-2-acyl-sn-glycero-3-phosphocholine + H2O <=> 1-Organyl-2-lyso-sn-glycero-3-phosphocholine + Carboxylate (R07387, EC 3.1.1.4). Catalysed by TAG lipase / steryl ester hydrolase / phospholipase A2 / LPA acyltransferase: SPYCA_2278.
